One subsystem of AGORA2 Streptococcus mutans TCI 239, a genome-scale metabolic model of Streptococcus mutans TCI 239, version 2.01: 17 reactions and 19 genes.

1. 5aizc decarboxylase, EC 4.1.1.21
   5-amino-1-(5-phospho-D-ribosyl)imidazole-4-carboxylate + proton → 5-amino-1-(5-phospho-D-ribosyl)imidazole + Carbon dioxide  (cytosol)
   Genes: (KAK_RS0100260 and KAK_RS0100255) or KAK_RS0100260 or KAK_RS0100255

2. 5-Hydroxyisourate amidohydrolase
   5-Hydroxyisourate + Water ⇌ 5-Hydroxy-2-oxo-4-ureido-2,5-dihydro-1H-imidazole-5-carboxylate + proton  (cytosol)
   Genes: KAK_RS0105420 or WP_002265059.1

3. Adenosine Deaminase, EC 3.5.4.4
   Adenosine + Water + proton → Inosine + Ammonium  (cytosol)
   Genes: KAK_RS0105790 or WP_002267283.1

4. Purine-Nucleoside Phosphorylase (Inosine), EC 2.4.2.1, 2.4.2.15
   Inosine + hydrogenphosphate ⇌ Hypoxanthine + alpha-D-Ribose 1-phosphate  (cytosol)
   Genes: (KAK_RS0105500 or KAK_RS0105490) or (WP_002284288.1 or WP_025990645.1)

5. Purine-Nucleoside Phosphorylase (Deoxyinosine), EC 2.4.2.1, 2.4.2.4
   Deoxyinosine + hydrogenphosphate ⇌ 2-Deoxy-D-ribose 1-phosphate + Hypoxanthine  (cytosol)
   Genes: (KAK_RS0105500 or KAK_RS0105490) or (WP_025990645.1 or WP_002284288.1)

6. Purine-Nucleoside Phosphorylase (Deoxyadenosine), EC 2.4.2.1
   2-deoxyadenosine + hydrogenphosphate ⇌ 2-Deoxy-D-ribose 1-phosphate + Adenine  (cytosol)
   Genes: (KAK_RS0105490 or KAK_RS0105500) or (WP_025990645.1 or WP_002284288.1)

7. Purine-Nucleoside Phosphorylase (Deoxyguanosine), EC 2.4.2.1, 2.4.2.4
   Deoxyguanosine + hydrogenphosphate ⇌ 2-Deoxy-D-ribose 1-phosphate + Guanine  (cytosol)
   Genes: (KAK_RS0105500 or KAK_RS0105490) or (WP_002284288.1 or WP_025990645.1)

8. Guanine Deaminase, EC 3.5.4.3
   Guanine + Water + proton → Ammonium + Xanthine  (cytosol)
   Genes: WP_002267283.1 or KAK_RS0105790

9. Xanthine hydrolysis
   Water + Xanthine ⇌ 5-Ureido-4-imidazole carboxylate + proton  (cytosol)
   Genes: KAK_RS0105440

10. 5-Ureido-4-imidazole carboxylate hydrolase
   5-Ureido-4-imidazole carboxylate + Water + 2 proton ⇌ 4-Amino-5-imidazolecarboxylic acid + Carbon dioxide + Ammonium  (cytosol)
   Genes: KAK_RS0101070 or WP_002262731.1

11. Xanthine phosphoribosyltransferase, reversible, EC 2.4.2.22, 2.4.2.8
   Diphosphate + Xanthosine 5-phosphate ⇌ 5-Phospho-alpha-D-ribose 1-diphosphate + Xanthine  (cytosol)
   Genes: hpt or KAK_RS0100060

12. Purine-Nucleoside Phosphorylase (Guanosine), EC 2.4.2.1, 2.4.2.15
   Guanosine + hydrogenphosphate ⇌ Guanine + alpha-D-Ribose 1-phosphate  (cytosol)
   Genes: (KAK_RS0105500 or KAK_RS0105490) or (WP_002284288.1 or WP_025990645.1)

13. Purine nucleoside:orthophosphate ribosyltransferase
   Nebularine + hydrogenphosphate ⇌ Purine + alpha-D-Ribose 1-phosphate  (cytosol)
   Genes: WP_025990645.1 or WP_002284288.1

14. Urate-3-ribonucleoside:orthophosphate D-ribosyltransferase
   hydrogenphosphate + Urate-3-ribonucleoside ⇌ alpha-D-Ribose 1-phosphate + Urate  (cytosol)
   Genes: KAK_RS0105050 or WP_002262219.1

15. N-Formiminoglycine hydroxylase
   N-Formimidoylglycine ⇌ 4-Imidazolone + Water + proton  (cytosol)
   Genes: KAK_RS0105440

16. 5-Nucleotidase (IMP), EC 3.1.3.5, 3.1.3.99
   Water + IMP → Inosine + hydrogenphosphate  (cytosol)
   Genes: KAK_RS0105415 or WP_019313642.1

17. Ureidoglycine aminohydrolase, EC 3.5.3.26
   Water + Ureidoglycine ⇌ Ammonium + (-)-Ureidoglycolate  (cytosol)
   Genes: KAK_RS0101070 or WP_002262731.1

Subsystem: Purine catabolism